One subsystem of AGORA2 Salmonella enterica subsp enterica serovar Enteritidis str CDC 2010K 1795, a genome-scale metabolic model of Salmonella enterica subsp enterica serovar Enteritidis str CDC 2010K 1795, version 2.01: 12 reactions and 8 genes.

1. Cytosine Deaminase, EC 3.5.4.1
   cytosine + H2O + H+ -> Ammonium + uracil  (cytosol)
   Genes: SEEE1795_RS36290

2. Pyrimidine-Nucleoside Phosphorylase (Uracil), EC 2.4.2.2, 2.4.2.3
   phosphate + Uridine <-> alpha-D-Ribose 1-phosphate + uracil  (cytosol)
   Genes: SEEE1795_RS36935

3. DUTP Diphosphatase, EC 3.6.1.-, 3.6.1.23, 3.6.1.9
   dUTP + H2O -> dUMP + H+ + Diphosphate  (cytosol)
   Genes: SEEE1795_RS33370

4. 5-Nucleotidase (dUMP), EC 3.1.3.5, 3.1.3.89
   dUMP + H2O -> Deoxyuridine + phosphate  (cytosol)
   Genes: (SEEE1795_RS39795 or SEEE1795_RS42530) or SEEE1795_RS34260

5. 5-Methylcytosine aminohydrolase, EC 3.5.4.1
   5-Methylcytosine + H2O + H+ -> Ammonium + Thymine  (cytosol)
   Genes: SEEE1795_RS36290

6. Thymidine Phosphorylase, EC 2.4.2.2, 2.4.2.4
   phosphate + Thymidine <-> 2-Deoxy-D-ribose 1-phosphate + Thymine  (cytosol)
   Genes: SEEE1795_RS39495

7. 5-Nucleotidase (UMP), EC 3.1.3.5
   H2O + UMP -> phosphate + Uridine  (cytosol)
   Genes: SEEE1795_RS39795 or SEEE1795_RS42530

8. 5-Nucleotidase (dCMP), EC 3.1.3.5, 3.1.3.89
   dCMP + H2O -> Deoxycytidine + phosphate  (cytosol)
   Genes: SEEE1795_RS42530 or SEEE1795_RS39795

9. Deoxycytidine Deaminase, EC 3.5.4.5
   Deoxycytidine + H2O + H+ -> Deoxyuridine + Ammonium  (cytosol)
   Genes: SEEE1795_RS37265

10. 5-Nucleotidase (CMP), EC 3.1.3.5, 3.1.3.91
   CMP + H2O -> Cytidine + phosphate  (cytosol)
   Genes: SEEE1795_RS39795 or SEEE1795_RS42530

11. Cytidine Deaminase, EC 3.5.4.5
   Cytidine + H2O + H+ -> Ammonium + Uridine  (cytosol)
   Genes: SEEE1795_RS37265

12. 5-Nucleotidase (dTMP), EC 3.1.3.35, 3.1.3.5, 3.1.3.89
   dTMP + H2O -> phosphate + Thymidine  (cytosol)
   Genes: SEEE1795_RS39795 or SEEE1795_RS42530

Genes: SEEE1795_RS36290, SEEE1795_RS37265, SEEE1795_RS33370, SEEE1795_RS39795, SEEE1795_RS42530, SEEE1795_RS34260, SEEE1795_RS36935, SEEE1795_RS39495

Subsystem: Pyrimidine catabolism